Organism: Bos taurus
Category: Metabolic
Propagated by homology from PW041526

Description
A triglyceride (TG, triacylglycerol, TAG, or triacylglyceride) is an ester derived from glycerol and three fatty acids. Triglycerides are the main constituents of body fat in humans and other animals, as well as vegetable fat. They are also present in the blood to enable the bidirectional transference of adipose fat and blood glucose from the liver, and are a major component of human skin oils. (Wikipedia) De novo biosynthesis of triglycerides is also known as the phosphatidic acid pathway, and it is mainly associated with the liver and adipose tissue. All membrane-localized enzymes are coloured dark green in the image. First, dihydroxyacetone phosphate (or glycerone phosphate) from glycolysis is used by the cytosolic enzyme glycerol-3-phosphate dehydrogenase [NAD(+)] to synthesize sn-glycerol 3-phosphate. Second, the mitochondrial outer membrane enzyme glycerol-3-phosphate acyltransferase esterifies an acyl-group to the sn-1 position of sn-glycerol 3-phosphate to form 1-acyl-sn-glycerol 3-phosphate (lysophosphatidic acid or LPA). The next three steps are localized to the endoplasmic reticulum membrane. The enzyme 1-acyl-sn-glycerol-3-phosphate acyltransferase converts LPA into phosphatidic acid (1,2-diacyl-sn-glycerol 3-phosphate) by esterifying an acyl-group to the sn-2 position of the glycerol backbone. Next, magnesium-dependent phosphatidate phosphatase catalyzes the conversion of phosphatidic acid into diacylglycerol. Last, the enzyme diacylglycerol O-acyltransferase synthesizes triacylglycerol from diacylglycerol and a fatty acyl-CoA.

Proteins
Glycerol-3-phosphate dehydrogenase [NAD(+)], cytoplasmic (GPD1, Q5EA88)

Metabolites
Coenzyme A; DG(i-20:0/i-21:0/0:0); Dihydroxyacetone phosphate; Glycerol 3-phosphate; Hydrogen Ion; Isoeicosanoyl-CoA; Isoheneicosanoyl-CoA; Lauroyl-CoA; LysoPA(i-20:0/0:0); NAD; NADH; PA(i-20:0/i-21:0); Phosphate; TG(i-20:0/i-21:0/12:0); Water

Reactions among these elements
1. Dihydroxyacetone phosphate + NADH => Glycerol 3-phosphate + NAD; enzyme: Glycerol-3-phosphate dehydrogenase [NAD(+)], cytoplasmic (GPD1)
2. Isoeicosanoyl-CoA + Glycerol 3-phosphate => Coenzyme A + LysoPA(i-20:0/0:0); enzyme: Glycerol-3-phosphate acyltransferase (GNPAT)
3. LysoPA(i-20:0/0:0) + Isoheneicosanoyl-CoA => Coenzyme A + PA(i-20:0/i-21:0); enzyme: 1-Acyl-sn-glycerol-3-phosphate acyltransferase (AGPAT1)
4. PA(i-20:0/i-21:0) + Water => DG(i-20:0/i-21:0/0:0) + Phosphate; enzyme: Phosphatidate phosphatase
5. DG(i-20:0/i-21:0/0:0) + Lauroyl-CoA => TG(i-20:0/i-21:0/12:0) + Coenzyme A; enzyme: Diacylglycerol O-acyltransferase

Pathway: De Novo Triacylglycerol Biosynthesis TG(i-20:0/i-21:0/12:0) (PW165967)